One subsystem of Model Exported from COBRA Toolbox (emilpaulitz/PCM), a genome-scale metabolic model of an organism or community that the file does not name: 3 reactions.

- Adenosine 5-monophosphate + H2O, water + H+, proton + 0.44804 prot_standard -> Inosine 5-Monophosphate + Ammonia in the chloroplast. AMP aminohydrolase (EC 3.5.4.17, 3.5.4.6), no gene assigned. Evidence and GPR from Uniprot or BRENDA
- H2O, water + H+, proton + Inosine 5-Monophosphate + Nicotinamide adenine dinucleotide + 0.44804 prot_standard -> Nicotinamide adenine dinucleotide - reduced + Xanthosine 5'-phosphate in the chloroplast. IMP:NAD+ oxidoreductase (EC 1.1.1.205), no gene assigned. Evidence and GPR from Uniprot or BRENDA
- Nicotinamide adenine dinucleotide - reduced + Xanthosine 5'-phosphate + 0.44804 prot_standard -> H2O, water + H+, proton + Inosine 5-Monophosphate + Nicotinamide adenine dinucleotide in the chloroplast. IMP:NAD+ oxidoreductase (reversible) (EC 1.1.1.205), no gene assigned. Evidence and GPR from Uniprot or BRENDA

Subsystem: MetaCyc:adenosine nucleotides degradation I